One subsystem of Path2Models BMID000000142718, a genome-scale metabolic model of Cylindrospermum stagnale PCC 7417: 21 reactions and 23 genes.
The model assigns no subsystems; reactions are grouped by the KEGG pathway of their KEGG reaction, so a group may be only a fragment of its pathway. Arrows are two-way because the pipeline did not curate directions.

- D-fructofuranose 1,6-bisphosphate(4-) <-> D-glyceraldehyde 3-phosphate + glycerone phosphate in the intracellular. D-fructose-1,6-bisphosphate D-glyceraldehyde-3-phosphate-lyase (glycerone-phosphate-forming) (EC 4.1.2.13), encoded by Cylst_0293 or Cylst_6182. KEGG R01068, R01070.
- H(+) + NADH(2-) + 3-phosphonato-D-glyceroyl phosphate(4-) <-> D-glyceraldehyde 3-phosphate + NAD(+) + phosphate in the intracellular. D-glyceraldehyde-3-phosphate:NAD+ oxidoreductase (phosphorylating) (EC 1.2.1.12, 1.2.1.13, 1.2.1.59), encoded by Cylst_3369 or Cylst_5376. KEGG R01061.
- glycerone phosphate <-> D-glyceraldehyde 3-phosphate in the intracellular. D-glyceraldehyde-3-phosphate aldose-ketose-isomerase (EC 5.3.1.1), encoded by Cylst_4505. KEGG R01015.
- H(+) + 3-phosphonato-D-glyceroyl phosphate(4-) + NADPH <-> NADP(+) + D-glyceraldehyde 3-phosphate + phosphate in the intracellular. D-glyceraldehyde-3-phosphate:NADP+ oxidoreductase (phosphorylating) (EC 1.2.1.13, 1.2.1.59), encoded by Cylst_5376 or Cylst_3369. KEGG R01063.
- sedoheptulose 7-phosphate(2-) + D-glyceraldehyde 3-phosphate <-> D-xylulose 5-phosphate(2-) + D-ribose 5-phosphate in the intracellular. Sedoheptulose-7-phosphate:D-glyceraldehyde-3-phosphate glycolaldehyde transferase (EC 2.2.1.1), encoded by Cylst_1791 or Cylst_4118. KEGG R01641.
- D-ribulose 5-phosphate(2-) <-> D-ribose 5-phosphate in the intracellular. D-ribose-5-phosphate aldose-ketose-isomerase (EC 5.3.1.20, 5.3.1.6), encoded by Cylst_2107 or Cylst_5719. KEGG R01056.
- D-xylulose 5-phosphate(2-) <-> D-ribulose 5-phosphate(2-) in the intracellular. D-Ribulose-5-phosphate 3-epimerase (EC 5.1.3.1), encoded by Cylst_6003. KEGG R01529.
- H(+) + D-ribulose 1,5-bisphosphate(4-) + ADP <-> D-ribulose 5-phosphate(2-) + ATP in the intracellular. ATP:D-ribulose-5-phosphate 1-phosphotransferase (EC 2.7.1.19), encoded by Cylst_3490 or Cylst_5921. KEGG R01523.
- D-xylulose 5-phosphate(2-) + D-erythrose 4-phosphate(2-) <-> D-glyceraldehyde 3-phosphate + beta-D-fructofuranose 6-phosphate(2-) in the intracellular. D-Fructose 6-phosphate:D-glyceraldehyde-3-phosphate glycolaldehyde transferase (EC 2.2.1.1), encoded by Cylst_1791 or Cylst_4118. KEGG R01067, R01830.
- H2O + D-fructofuranose 1,6-bisphosphate(4-) <-> beta-D-fructofuranose 6-phosphate(2-) + phosphate in the intracellular. D-Fructose-1,6-bisphosphate 1-phosphohydrolase (EC 3.1.3.11), encoded by Cylst_4216 or Cylst_4959. KEGG R00762, R04780.
- H(+) + oxaloacetate + NADPH <-> NADP(+) + (S)-malate in the intracellular. (S)-malate:NADP+ oxidoreductase (EC 1.1.1.299, 1.1.1.82), encoded by Cylst_4943. KEGG R00343.
- H(+) + NADH(2-) + oxaloacetate <-> NAD(+) + (S)-malate in the intracellular. (S)-malate:NAD+ oxidoreductase (EC 1.1.1.299, 1.1.1.37, 1.1.1.38), encoded by Cylst_4943. KEGG R00342.
- NAD(+) + (S)-malate <-> NADH(2-) + CO(2) + pyruvate in the intracellular. (S)-malate:NAD+ oxidoreductase (decarboxylating) (EC 1.1.1.38, 1.1.1.39, 1.1.1.40, 4.1.1.3), encoded by Cylst_5688. KEGG R00214.
- H(+) + oxaloacetate + phosphate <-> CO(2) + H2O + phosphoenolpyruvate in the intracellular. phosphate:oxaloacetate carboxy-lyase (adding phosphate;phosphoenolpyruvate-forming) (EC 4.1.1.31), encoded by Cylst_5693. KEGG R00345.
- 2 H(+) + 2 3-phospho-D-glycerate <-> D-ribulose 1,5-bisphosphate(4-) + CO(2) + H2O in the intracellular. 3-phospho-D-glycerate carboxy-lyase (dimerizing; D-ribulose-1,5-bisphosphate-forming) (EC 4.1.1.39), encoded by Cylst_2043 or Cylst_2045. KEGG R00024.
- CO(2) + ADP + phosphoenolpyruvate <-> ATP + oxaloacetate in the intracellular. ATP:oxaloacetate carboxy-lyase (transphosphorylating;phosphoenolpyruvate-forming) (EC 4.1.1.49), encoded by Cylst_5693. KEGG R00341.
- oxaloacetate + L-glutamate <-> 2-oxoglutarate + L-aspartate(1-) in the intracellular. L-Aspartate:2-oxoglutarate aminotransferase (EC 2.6.1.1), encoded by Cylst_0295. KEGG R00355.
- pyruvate + L-glutamate <-> 2-oxoglutarate + L-alanine zwitterion in the intracellular. L-Alanine:2-oxoglutarate aminotransferase (EC 2.6.1.2), encoded by Cylst_2419 or Cylst_6066 or Cylst_0295. KEGG R00258.
- D-erythrose 4-phosphate(2-) + glycerone phosphate <-> sedoheptulose 1,7-bisphosphate(4-) in the intracellular. Sedoheptulose 1,7-bisphosphate D-glyceraldehyde-3-phosphate-lyase (EC 4.1.2.-, 4.1.2.13), encoded by Cylst_0293 or Cylst_6182. KEGG R01829.
- sedoheptulose 7-phosphate(2-) + phosphate <-> sedoheptulose 1,7-bisphosphate(4-) + H2O in the intracellular. Sedoheptulose 1,7-bisphosphate 1-phosphohydrolase (EC 3.1.3.11, 3.1.3.37), encoded by Cylst_4959. KEGG R01845.
- 3-phosphonato-D-glyceroyl phosphate(4-) + ADP <-> 3-phospho-D-glycerate + ATP in the intracellular. ATP:3-phospho-D-glycerate 1-phosphotransferase (EC 2.7.2.3), encoded by Cylst_0354. KEGG R01512.

Genes: Cylst_0293, Cylst_6182, Cylst_3369, Cylst_5376, Cylst_4505, Cylst_4216, Cylst_4959, Cylst_0354, Cylst_4943, Cylst_1791, Cylst_4118, Cylst_2107, Cylst_5719, Cylst_6003, Cylst_0295, Cylst_5693, Cylst_5688, Cylst_3490, Cylst_5921, Cylst_2043, Cylst_2045, Cylst_2419, Cylst_6066

Subsystem: Carbon fixation in photosynthetic organisms